modelKMX_COL (edkerk/pcSecYeastSpecies): Transport (part 67 of 111)
Organism: an organism or community that the file does not name
21465 reactions and 269 genes.
The model file names no subsystems; reactions are grouped by the subsystem or pathway that their identifiers have in BiGG, VMH, KEGG or MetaCyc, so a group may be only a fragment of its pathway.

11482. r_1395_12_rvs_complex_formation
   KLMA_50363_folding [cell envelope] => r 1395 12 rvs complex [cytoplasm]

11483. r_1398_19_fwd_complex_formation
   KLMA_50363_folding [cell envelope] => r 1398 19 fwd complex [cytoplasm]

11484. r_1398_19_rvs_complex_formation
   KLMA_50363_folding [cell envelope] => r 1398 19 rvs complex [cytoplasm]

11485. r_1426_12_fwd_complex_formation
   KLMA_50363_folding [cell envelope] => r 1426 12 fwd complex [cytoplasm]

11486. r_1426_12_rvs_complex_formation
   KLMA_50363_folding [cell envelope] => r 1426 12 rvs complex [cytoplasm]

11487. r_1434_12_fwd_complex_formation
   KLMA_50363_folding [cell envelope] => r 1434 12 fwd complex [cytoplasm]

11488. r_1434_12_rvs_complex_formation
   KLMA_50363_folding [cell envelope] => r 1434 12 rvs complex [cytoplasm]

11489. KLMA_50364_Post_translation_PSTA_sec_BIP_NEFS_complex
   14 ATP [cytoplasm] + 14 H2O [cytoplasm] + KLMA 50364 translocate 3 [cytoplasm] => 14 H+ [cytoplasm] + 14 ADP [cytoplasm] + 14 phosphate [cytoplasm] + KLMA_50364 [endoplasmic reticulum]

11490. KLMA_50364_Survaliancecplx formation of misfoled protein_Yos9p_Hrd1p_Hrd3p (KLMA_50364_ERADL_sec_Sbh1p_Sss1p_Ssh1p_Cdc48p_Ubx2p_Ufd1p_Npl4p_complex)
   8 Ubiquitin for Transfer [cytoplasm] + KLMA_50364_misf_G5 [endoplasmic reticulum] => 8 Ubiquitin [cytoplasm] + KLMA 50364 misf G6 [cytoplasm]

11491. KLMA 50364 mature LDSV Arf1p Sec3p Sec5p Sec6p Sec8p Sec10p Sec15p Exo70p Exo84p Sec4p Chc1p Clc1p (KLMA_50364_LDSV_sec_Arf1p_Sec3p_Sec5p_Sec6p_Sec8p_Sec10p_Sec15p_Exo70p_Exo84p_Sec4p_Chc1p_Clc1p_complex)
   H2O [cytoplasm] + GTP [cytoplasm] + KLMA 50364 mature[Golgi] [Golgi] => H+ [cytoplasm] + phosphate [cytoplasm] + GDP [cytoplasm] + KLMA_50364_folding [cell envelope]

11492. r_1321_20_fwd_complex_formation
   KLMA_50364_folding [cell envelope] => r 1321 20 fwd complex [cytoplasm]

11493. r_1321_20_rvs_complex_formation
   KLMA_50364_folding [cell envelope] => r 1321 20 rvs complex [cytoplasm]

11494. r_1323_20_fwd_complex_formation
   KLMA_50364_folding [cell envelope] => r 1323 20 fwd complex [cytoplasm]

11495. r_1323_20_rvs_complex_formation
   KLMA_50364_folding [cell envelope] => r 1323 20 rvs complex [cytoplasm]

11496. r_1324_20_fwd_complex_formation
   KLMA_50364_folding [cell envelope] => r 1324 20 fwd complex [cytoplasm]

11497. r_1324_20_rvs_complex_formation
   KLMA_50364_folding [cell envelope] => r 1324 20 rvs complex [cytoplasm]

11498. r_1326_13_fwd_complex_formation
   KLMA_50364_folding [cell envelope] => r 1326 13 fwd complex [cytoplasm]

11499. r_1326_13_rvs_complex_formation
   KLMA_50364_folding [cell envelope] => r 1326 13 rvs complex [cytoplasm]

11500. r_1331_20_fwd_complex_formation
   KLMA_50364_folding [cell envelope] => r 1331 20 fwd complex [cytoplasm]

11501. r_1331_20_rvs_complex_formation
   KLMA_50364_folding [cell envelope] => r 1331 20 rvs complex [cytoplasm]

11502. r_1334_20_fwd_complex_formation
   KLMA_50364_folding [cell envelope] => r 1334 20 fwd complex [cytoplasm]

11503. r_1334_20_rvs_complex_formation
   KLMA_50364_folding [cell envelope] => r 1334 20 rvs complex [cytoplasm]

11504. r_1335_20_fwd_complex_formation
   KLMA_50364_folding [cell envelope] => r 1335 20 fwd complex [cytoplasm]

11505. r_1335_20_rvs_complex_formation
   KLMA_50364_folding [cell envelope] => r 1335 20 rvs complex [cytoplasm]

11506. r_1336_20_fwd_complex_formation
   KLMA_50364_folding [cell envelope] => r 1336 20 fwd complex [cytoplasm]

11507. r_1336_20_rvs_complex_formation
   KLMA_50364_folding [cell envelope] => r 1336 20 rvs complex [cytoplasm]

11508. r_1337_20_fwd_complex_formation
   KLMA_50364_folding [cell envelope] => r 1337 20 fwd complex [cytoplasm]

11509. r_1337_20_rvs_complex_formation
   KLMA_50364_folding [cell envelope] => r 1337 20 rvs complex [cytoplasm]

11510. r_1338_20_fwd_complex_formation
   KLMA_50364_folding [cell envelope] => r 1338 20 fwd complex [cytoplasm]

11511. r_1338_20_rvs_complex_formation
   KLMA_50364_folding [cell envelope] => r 1338 20 rvs complex [cytoplasm]

11512. r_1339_20_fwd_complex_formation
   KLMA_50364_folding [cell envelope] => r 1339 20 fwd complex [cytoplasm]

11513. r_1339_20_rvs_complex_formation
   KLMA_50364_folding [cell envelope] => r 1339 20 rvs complex [cytoplasm]

11514. r_1343_20_fwd_complex_formation
   KLMA_50364_folding [cell envelope] => r 1343 20 fwd complex [cytoplasm]

11515. r_1343_20_rvs_complex_formation
   KLMA_50364_folding [cell envelope] => r 1343 20 rvs complex [cytoplasm]

11516. r_1344_20_fwd_complex_formation
   KLMA_50364_folding [cell envelope] => r 1344 20 fwd complex [cytoplasm]

11517. r_1344_20_rvs_complex_formation
   KLMA_50364_folding [cell envelope] => r 1344 20 rvs complex [cytoplasm]

11518. r_1350_20_fwd_complex_formation
   KLMA_50364_folding [cell envelope] => r 1350 20 fwd complex [cytoplasm]

11519. r_1350_20_rvs_complex_formation
   KLMA_50364_folding [cell envelope] => r 1350 20 rvs complex [cytoplasm]

11520. r_1355_20_fwd_complex_formation
   KLMA_50364_folding [cell envelope] => r 1355 20 fwd complex [cytoplasm]

11521. r_1355_20_rvs_complex_formation
   KLMA_50364_folding [cell envelope] => r 1355 20 rvs complex [cytoplasm]

11522. r_1380_18_fwd_complex_formation
   KLMA_50364_folding [cell envelope] => r 1380 18 fwd complex [cytoplasm]

11523. r_1380_18_rvs_complex_formation
   KLMA_50364_folding [cell envelope] => r 1380 18 rvs complex [cytoplasm]

11524. r_1381_18_fwd_complex_formation
   KLMA_50364_folding [cell envelope] => r 1381 18 fwd complex [cytoplasm]

11525. r_1381_18_rvs_complex_formation
   KLMA_50364_folding [cell envelope] => r 1381 18 rvs complex [cytoplasm]

11526. r_1382_21_fwd_complex_formation
   KLMA_50364_folding [cell envelope] => r 1382 21 fwd complex [cytoplasm]

11527. r_1382_21_rvs_complex_formation
   KLMA_50364_folding [cell envelope] => r 1382 21 rvs complex [cytoplasm]

11528. r_1390_20_fwd_complex_formation
   KLMA_50364_folding [cell envelope] => r 1390 20 fwd complex [cytoplasm]

11529. r_1390_20_rvs_complex_formation
   KLMA_50364_folding [cell envelope] => r 1390 20 rvs complex [cytoplasm]

11530. r_1392_14_fwd_complex_formation
   KLMA_50364_folding [cell envelope] => r 1392 14 fwd complex [cytoplasm]

11531. r_1392_14_rvs_complex_formation
   KLMA_50364_folding [cell envelope] => r 1392 14 rvs complex [cytoplasm]

11532. r_1395_13_fwd_complex_formation
   KLMA_50364_folding [cell envelope] => r 1395 13 fwd complex [cytoplasm]

11533. r_1395_13_rvs_complex_formation
   KLMA_50364_folding [cell envelope] => r 1395 13 rvs complex [cytoplasm]

11534. r_1398_20_fwd_complex_formation
   KLMA_50364_folding [cell envelope] => r 1398 20 fwd complex [cytoplasm]

11535. r_1398_20_rvs_complex_formation
   KLMA_50364_folding [cell envelope] => r 1398 20 rvs complex [cytoplasm]

11536. r_1426_13_fwd_complex_formation
   KLMA_50364_folding [cell envelope] => r 1426 13 fwd complex [cytoplasm]

11537. r_1426_13_rvs_complex_formation
   KLMA_50364_folding [cell envelope] => r 1426 13 rvs complex [cytoplasm]

11538. r_1434_13_fwd_complex_formation
   KLMA_50364_folding [cell envelope] => r 1434 13 fwd complex [cytoplasm]

11539. r_1434_13_rvs_complex_formation
   KLMA_50364_folding [cell envelope] => r 1434 13 rvs complex [cytoplasm]

11540. r_1562_20_fwd_complex_formation
   KLMA_50364_folding [cell envelope] => r 1562 20 fwd complex [cytoplasm]

11541. r_1562_20_rvs_complex_formation
   KLMA_50364_folding [cell envelope] => r 1562 20 rvs complex [cytoplasm]

11542. KLMA_50368 Signal peptidase (KLMA_50368_co_translation_TC_sec_SPC_complex)
   H2O [cytoplasm] + KLMA 50368 translocate 3 [cytoplasm] => KLMA_50368 [endoplasmic reticulum] + KLMA_50368_sp [endoplasmic reticulum]

11543. KLMA_50368_OG_EROG_Pmt2p_Pmt5p_Pmt1p_Pmt6p_Pmt4p_Pmt3p_complex ER O-glycosylation (KLMA_50368_OG_EROG_sec_Pmt2p_Pmt5p_Pmt1p_Pmt6p_Pmt4p_Pmt3p_complex)
   6 dolichyl D-mannosyl phosphate [endoplasmic reticulum] + KLMA_50368 [endoplasmic reticulum] => 6 dolichyl phosphate[endoplasmic reticulum] + KLMA_50368_OG_M1 [endoplasmic reticulum]

11544. KLMA_50368_OG_M1_ERNG_NG_OSTC_complex ER N-glycosylation (KLMA_50368_ERNG_NG_sec_OSTC_complex)
   11 Glucose(3)Mannose(9)GlucoseNAc(2)-PP-dolichol [endoplasmic reticulum] + KLMA_50368_OG_M1 [endoplasmic reticulum] => 11 dolichyl phosphate[endoplasmic reticulum] + KLMA_50368_OG_M1_G3M9 [endoplasmic reticulum]

11545. KLMA_50368_export sp to cytosol (KLMA_50368_export_sp_to_c)
   KLMA_50368_sp [endoplasmic reticulum] => KLMA 50368 sp [cytoplasm]

11546. KLMA_50368_OG_M1_M9_Survaliancecplx formation of misfoled protein_Yos9p_Hrd1p_Hrd3p (KLMA_50368_ERADL_sec_Sbh1p_Sss1p_Ssh1p_Cdc48p_Ubx2p_Ufd1p_Npl4p_complex)
   8 Ubiquitin for Transfer [cytoplasm] + KLMA_50368_OG_M1_M9_misf_G5 [endoplasmic reticulum] => 8 Ubiquitin [cytoplasm] + KLMA 50368 OG M1 M9 misf G6 [cytoplasm]

11547. KLMA 50368 OG M1 M9 ERAD sec Dsk2p Rad23p Png1p Uba1p complex (KLMA_50368_ERAD7A_sec_Dsk2p_Rad23p_Png1p_Uba1p_complex)
   KLMA 50368 OG M1 M9 misf G6 [cytoplasm] => 22 N-acetyl-alpha-D-glucosamine 1-phosphate [cytoplasm] + 83 D-mannose [endoplasmic reticulum] + KLMA 50368 misfolding [cytoplasm]

11548. KLMA 50368 OG M1 M8 GNG G4 GOG G2 mature LDSV Arf1p Sec3p Sec5p Sec6p Sec8p Sec10p Sec15p Exo70p Exo84p Sec4p Chc1p Clc1p (KLMA_50368_LDSV_sec_Arf1p_Sec3p_Sec5p_Sec6p_Sec8p_Sec10p_Sec15p_Exo70p_Exo84p_Sec4p_Chc1p_Clc1p_complex)
   H2O [cytoplasm] + GTP [cytoplasm] + KLMA 50368 OG M1 M8 GNG G4 GOG G2 mature[Golgi] [Golgi] => H+ [cytoplasm] + phosphate [cytoplasm] + GDP [cytoplasm] + KLMA_50368_folding [cell envelope]

11549. r_0900_3_fwd_complex_formation
   KLMA_50368_folding [cell envelope] => r 0900 3 fwd complex [cytoplasm]

11550. r_0900_3_rvs_complex_formation
   KLMA_50368_folding [cell envelope] => r 0900 3 rvs complex [cytoplasm]

11551. r_0901_3_fwd_complex_formation
   KLMA_50368_folding [cell envelope] => r 0901 3 fwd complex [cytoplasm]

11552. r_0901_3_rvs_complex_formation
   KLMA_50368_folding [cell envelope] => r 0901 3 rvs complex [cytoplasm]

11553. KLMA_50381 Signal peptidase (KLMA_50381_co_translation_TC_sec_SPC_complex)
   H2O [cytoplasm] + KLMA 50381 translocate 3 [cytoplasm] => KLMA_50381 [endoplasmic reticulum] + KLMA_50381_sp [endoplasmic reticulum]

11554. KLMA_50381_ERNG_NG_OSTC_complex ER N-glycosylation (KLMA_50381_ERNG_NG_sec_OSTC_complex)
   3 Glucose(3)Mannose(9)GlucoseNAc(2)-PP-dolichol [endoplasmic reticulum] + KLMA_50381 [endoplasmic reticulum] => 3 dolichyl phosphate[endoplasmic reticulum] + KLMA_50381_G3M9 [endoplasmic reticulum]

11555. KLMA_50381_export sp to cytosol (KLMA_50381_export_sp_to_c)
   KLMA_50381_sp [endoplasmic reticulum] => KLMA 50381 sp [cytoplasm]

11556. KLMA_50381_M9_Survaliancecplx formation of misfoled protein_Yos9p_Hrd1p_Hrd3p (KLMA_50381_ERADL_sec_Sbh1p_Sss1p_Ssh1p_Cdc48p_Ubx2p_Ufd1p_Npl4p_complex)
   8 Ubiquitin for Transfer [cytoplasm] + KLMA_50381_M9_misf_G5 [endoplasmic reticulum] => 8 Ubiquitin [cytoplasm] + KLMA 50381 M9 misf G6 [cytoplasm]

11557. KLMA 50381 M9 ERAD sec Dsk2p Rad23p Png1p Uba1p complex (KLMA_50381_ERAD7A_sec_Dsk2p_Rad23p_Png1p_Uba1p_complex)
   KLMA 50381 M9 misf G6 [cytoplasm] => 6 N-acetyl-alpha-D-glucosamine 1-phosphate [cytoplasm] + 21 D-mannose [endoplasmic reticulum] + KLMA 50381 misfolding [cytoplasm]

11558. KLMA_50390 Signal peptidase (KLMA_50390_co_translation_TC_sec_SPC_complex)
   H2O [cytoplasm] + KLMA 50390 translocate 3 [cytoplasm] => KLMA_50390 [endoplasmic reticulum] + KLMA_50390_sp [endoplasmic reticulum]

11559. KLMA_50390_OG_EROG_Pmt2p_Pmt5p_Pmt1p_Pmt6p_Pmt4p_Pmt3p_complex ER O-glycosylation (KLMA_50390_OG_EROG_sec_Pmt2p_Pmt5p_Pmt1p_Pmt6p_Pmt4p_Pmt3p_complex)
   dolichyl D-mannosyl phosphate [endoplasmic reticulum] + KLMA_50390 [endoplasmic reticulum] => dolichyl phosphate[endoplasmic reticulum] + KLMA_50390_OG_M1 [endoplasmic reticulum]

11560. KLMA_50390_export sp to cytosol (KLMA_50390_export_sp_to_c)
   KLMA_50390_sp [endoplasmic reticulum] => KLMA 50390 sp [cytoplasm]

11561. KLMA 50390 OG M1 ERADM sec Sbh1p Sss1p Ssh1p Cdc48p Ubx2p Ufd1p Npl4p complex (KLMA_50390_ERADM_sec_Sbh1p_Sss1p_Ssh1p_Cdc48p_Ubx2p_Ufd1p_Npl4p_complex)
   8 Ubiquitin for Transfer [cytoplasm] + KLMA_50390_OG_M1_misf_G5 [endoplasmic reticulum] => 8 Ubiquitin [cytoplasm] + KLMA 50390 OG M1 misf G6 [cytoplasm]

11562. KLMA 50390 OG M1 ERAD sec Dsk2p Rad23p Png1p Uba1p complex (KLMA_50390_ERAD7B_sec_Dsk2p_Rad23p_Png1p_Uba1p_complex)
   KLMA 50390 OG M1 misf G6 [cytoplasm] => D-mannose [endoplasmic reticulum] + KLMA 50390 misfolding [cytoplasm]

11563. KLMA 50390 OG M1 GOG G2 mature GLER COPI formation Arf1p Gea1p Gea2p Rer1p Erd2p Cop1p Sec26p Sec27p Sec21p Ret2p Sec28p Ret3p (KLMA_50390_GLER_COPI_formation_sec_Arf1p_Gea1p_Gea2p_Rer1p_Erd2p_Cop1p_Sec26p_Sec27p_Sec21p_Ret2p_Sec28p_Ret3p_complex)
   2 H2O [cytoplasm] + 2 GTP [cytoplasm] + KLMA 50390 OG M1 GOG G2 mature[Golgi] [Golgi] => 2 H+ [cytoplasm] + 2 phosphate [cytoplasm] + 2 GDP [cytoplasm] + KLMA 50390 OG M1 GOG G2 mature COPI G1 [cytoplasm]

11564. KLMA 50390 OG M1 GOG G2 mature GLER COPI uncoating and fission Rer1p Ret2p Cop1p Sec27p Sec21p Bet1p (KLMA_50390_GLER_COPI_uncoating_and_fission_sec_Rer1p_Ret2p_Cop1p_Sec27p_Sec21p_Bet1p_complex)
   KLMA 50390 OG M1 GOG G2 mature COPI G1 [cytoplasm] => KLMA_50390_mature [endoplasmic reticulum]

11565. KLMA_50390_OG_M1_GOG_G2_mature_GLER3_final demand (KLMA_50390_GLER3_Final_demand)
   KLMA_50390_mature [endoplasmic reticulum] => KLMA_50390_folding [endoplasmic reticulum membrane]

11566. r_1173_7_fwd_complex_formation
   KLMA_50390_folding [endoplasmic reticulum membrane] => r 1173 7 fwd complex [cytoplasm]

11567. r_1173_7_rvs_complex_formation
   KLMA_50390_folding [endoplasmic reticulum membrane] => r 1173 7 rvs complex [cytoplasm]

11568. KLMA_50396_Post_translation_PSTA_sec_BIP_NEFS_complex
   9 ATP [cytoplasm] + 9 H2O [cytoplasm] + KLMA 50396 translocate 3 [cytoplasm] => 9 H+ [cytoplasm] + 9 ADP [cytoplasm] + 9 phosphate [cytoplasm] + KLMA_50396 [endoplasmic reticulum]

11569. KLMA_50396_Survaliancecplx formation of misfoled protein_Yos9p_Hrd1p_Hrd3p (KLMA_50396_ERADL_sec_Sbh1p_Sss1p_Ssh1p_Cdc48p_Ubx2p_Ufd1p_Npl4p_complex)
   8 Ubiquitin for Transfer [cytoplasm] + KLMA_50396_misf_G5 [endoplasmic reticulum] => 8 Ubiquitin [cytoplasm] + KLMA 50396 misf G6 [cytoplasm]

11570. KLMA 50396 mature LDSV Arf1p Sec3p Sec5p Sec6p Sec8p Sec10p Sec15p Exo70p Exo84p Sec4p Chc1p Clc1p (KLMA_50396_LDSV_sec_Arf1p_Sec3p_Sec5p_Sec6p_Sec8p_Sec10p_Sec15p_Exo70p_Exo84p_Sec4p_Chc1p_Clc1p_complex)
   H2O [cytoplasm] + GTP [cytoplasm] + KLMA 50396 mature[Golgi] [Golgi] => H+ [cytoplasm] + phosphate [cytoplasm] + GDP [cytoplasm] + KLMA_50396_folding [cell envelope]

11571. r_1405_9_fwd_complex_formation
   KLMA_50396_folding [cell envelope] => r 1405 9 fwd complex [cytoplasm]

11572. r_1405_9_rvs_complex_formation
   KLMA_50396_folding [cell envelope] => r 1405 9 rvs complex [cytoplasm]

11573. r_1418_12_fwd_complex_formation
   KLMA_50396_folding [cell envelope] => r 1418 12 fwd complex [cytoplasm]

11574. r_1418_12_rvs_complex_formation
   KLMA_50396_folding [cell envelope] => r 1418 12 rvs complex [cytoplasm]

11575. r_1423_10_fwd_complex_formation
   KLMA_50396_folding [cell envelope] => r 1423 10 fwd complex [cytoplasm]

11576. r_1423_10_rvs_complex_formation
   KLMA_50396_folding [cell envelope] => r 1423 10 rvs complex [cytoplasm]

11577. r_1428_4_fwd_complex_formation
   KLMA_50396_folding [cell envelope] => r 1428 4 fwd complex [cytoplasm]

11578. r_1428_4_rvs_complex_formation
   KLMA_50396_folding [cell envelope] => r 1428 4 rvs complex [cytoplasm]

11579. r_1432_8_fwd_complex_formation
   KLMA_50396_folding [cell envelope] => r 1432 8 fwd complex [cytoplasm]

11580. r_1432_8_rvs_complex_formation
   KLMA_50396_folding [cell envelope] => r 1432 8 rvs complex [cytoplasm]

11581. r_1438_4_fwd_complex_formation
   KLMA_50396_folding [cell envelope] => r 1438 4 fwd complex [cytoplasm]

11582. r_1438_4_rvs_complex_formation
   KLMA_50396_folding [cell envelope] => r 1438 4 rvs complex [cytoplasm]

11583. r_1449_9_fwd_complex_formation
   KLMA_50396_folding [cell envelope] => r 1449 9 fwd complex [cytoplasm]

11584. r_1449_9_rvs_complex_formation
   KLMA_50396_folding [cell envelope] => r 1449 9 rvs complex [cytoplasm]

11585. r_1480_9_fwd_complex_formation
   KLMA_50396_folding [cell envelope] => r 1480 9 fwd complex [cytoplasm]

11586. r_1480_9_rvs_complex_formation
   KLMA_50396_folding [cell envelope] => r 1480 9 rvs complex [cytoplasm]

11587. r_1507_4_fwd_complex_formation
   KLMA_50396_folding [cell envelope] => r 1507 4 fwd complex [cytoplasm]

11588. r_1507_4_rvs_complex_formation
   KLMA_50396_folding [cell envelope] => r 1507 4 rvs complex [cytoplasm]

11589. r_1508_4_fwd_complex_formation
   KLMA_50396_folding [cell envelope] => r 1508 4 fwd complex [cytoplasm]

11590. r_1508_4_rvs_complex_formation
   KLMA_50396_folding [cell envelope] => r 1508 4 rvs complex [cytoplasm]

11591. KLMA_50412 Signal peptidase (KLMA_50412_co_translation_TC_sec_SPC_complex)
   H2O [cytoplasm] + KLMA 50412 translocate 3 [cytoplasm] => KLMA_50412 [endoplasmic reticulum] + KLMA_50412_sp [endoplasmic reticulum]

11592. KLMA_50412_ERNG_NG_OSTC_complex ER N-glycosylation (KLMA_50412_ERNG_NG_sec_OSTC_complex)
   2 Glucose(3)Mannose(9)GlucoseNAc(2)-PP-dolichol [endoplasmic reticulum] + KLMA_50412 [endoplasmic reticulum] => 2 dolichyl phosphate[endoplasmic reticulum] + KLMA_50412_G3M9 [endoplasmic reticulum]

11593. KLMA_50412_export sp to cytosol (KLMA_50412_export_sp_to_c)
   KLMA_50412_sp [endoplasmic reticulum] => KLMA 50412 sp [cytoplasm]

11594. KLMA_50412_M9_Survaliancecplx formation of misfoled protein_Yos9p_Hrd1p_Hrd3p (KLMA_50412_ERADL_sec_Sbh1p_Sss1p_Ssh1p_Cdc48p_Ubx2p_Ufd1p_Npl4p_complex)
   8 Ubiquitin for Transfer [cytoplasm] + KLMA_50412_M9_misf_G5 [endoplasmic reticulum] => 8 Ubiquitin [cytoplasm] + KLMA 50412 M9 misf G6 [cytoplasm]

11595. KLMA 50412 M9 ERAD sec Dsk2p Rad23p Png1p Uba1p complex (KLMA_50412_ERAD7A_sec_Dsk2p_Rad23p_Png1p_Uba1p_complex)
   KLMA 50412 M9 misf G6 [cytoplasm] => 4 N-acetyl-alpha-D-glucosamine 1-phosphate [cytoplasm] + 14 D-mannose [endoplasmic reticulum] + KLMA 50412 misfolding [cytoplasm]

11596. KLMA 50412 M8 GNG G4 mature transportFromGolgiToOthercompartment (KLMA_50412_transportFromGolgiToOthercompartment)
   KLMA 50412 M8 GNG G4 mature[Golgi] [Golgi] => KLMA 50412 folding [cytoplasm]

11597. KLMA_50433_Post_translation_PSTA_sec_BIP_NEFS_complex
   8 ATP [cytoplasm] + 8 H2O [cytoplasm] + KLMA 50433 translocate 3 [cytoplasm] => 8 H+ [cytoplasm] + 8 ADP [cytoplasm] + 8 phosphate [cytoplasm] + KLMA_50433 [endoplasmic reticulum]

11598. KLMA_50433_Survaliancecplx formation of misfoled protein_Yos9p_Hrd1p_Hrd3p (KLMA_50433_ERADL_sec_Sbh1p_Sss1p_Ssh1p_Cdc48p_Ubx2p_Ufd1p_Npl4p_complex)
   8 Ubiquitin for Transfer [cytoplasm] + KLMA_50433_misf_G5 [endoplasmic reticulum] => 8 Ubiquitin [cytoplasm] + KLMA 50433 misf G6 [cytoplasm]

11599. KLMA 50433 mature LDSV Arf1p Sec3p Sec5p Sec6p Sec8p Sec10p Sec15p Exo70p Exo84p Sec4p Chc1p Clc1p (KLMA_50433_LDSV_sec_Arf1p_Sec3p_Sec5p_Sec6p_Sec8p_Sec10p_Sec15p_Exo70p_Exo84p_Sec4p_Chc1p_Clc1p_complex)
   H2O [cytoplasm] + GTP [cytoplasm] + KLMA 50433 mature[Golgi] [Golgi] => H+ [cytoplasm] + phosphate [cytoplasm] + GDP [cytoplasm] + KLMA_50433_folding [cell envelope]

11600. r_1405_8_fwd_complex_formation
   KLMA_50433_folding [cell envelope] => r 1405 8 fwd complex [cytoplasm]

11601. r_1405_8_rvs_complex_formation
   KLMA_50433_folding [cell envelope] => r 1405 8 rvs complex [cytoplasm]

11602. r_1407_9_fwd_complex_formation
   KLMA_50433_folding [cell envelope] => r 1407 9 fwd complex [cytoplasm]

11603. r_1407_9_rvs_complex_formation
   KLMA_50433_folding [cell envelope] => r 1407 9 rvs complex [cytoplasm]

11604. r_1408_7_fwd_complex_formation
   KLMA_50433_folding [cell envelope] => r 1408 7 fwd complex [cytoplasm]

11605. r_1408_7_rvs_complex_formation
   KLMA_50433_folding [cell envelope] => r 1408 7 rvs complex [cytoplasm]

11606. r_1409_9_fwd_complex_formation
   KLMA_50433_folding [cell envelope] => r 1409 9 fwd complex [cytoplasm]

11607. r_1409_9_rvs_complex_formation
   KLMA_50433_folding [cell envelope] => r 1409 9 rvs complex [cytoplasm]

11608. r_1410_5_fwd_complex_formation
   KLMA_50433_folding [cell envelope] => r 1410 5 fwd complex [cytoplasm]

11609. r_1410_5_rvs_complex_formation
   KLMA_50433_folding [cell envelope] => r 1410 5 rvs complex [cytoplasm]

11610. r_1411_5_fwd_complex_formation
   KLMA_50433_folding [cell envelope] => r 1411 5 fwd complex [cytoplasm]

11611. r_1411_5_rvs_complex_formation
   KLMA_50433_folding [cell envelope] => r 1411 5 rvs complex [cytoplasm]

11612. r_1412_7_fwd_complex_formation
   KLMA_50433_folding [cell envelope] => r 1412 7 fwd complex [cytoplasm]

11613. r_1412_7_rvs_complex_formation
   KLMA_50433_folding [cell envelope] => r 1412 7 rvs complex [cytoplasm]

11614. r_1413_7_fwd_complex_formation
   KLMA_50433_folding [cell envelope] => r 1413 7 fwd complex [cytoplasm]

11615. r_1413_7_rvs_complex_formation
   KLMA_50433_folding [cell envelope] => r 1413 7 rvs complex [cytoplasm]

11616. r_1416_7_fwd_complex_formation
   KLMA_50433_folding [cell envelope] => r 1416 7 fwd complex [cytoplasm]

11617. r_1416_7_rvs_complex_formation
   KLMA_50433_folding [cell envelope] => r 1416 7 rvs complex [cytoplasm]

11618. r_1417_4_fwd_complex_formation
   KLMA_50433_folding [cell envelope] => r 1417 4 fwd complex [cytoplasm]

11619. r_1417_4_rvs_complex_formation
   KLMA_50433_folding [cell envelope] => r 1417 4 rvs complex [cytoplasm]

11620. r_1418_11_fwd_complex_formation
   KLMA_50433_folding [cell envelope] => r 1418 11 fwd complex [cytoplasm]

11621. r_1418_11_rvs_complex_formation
   KLMA_50433_folding [cell envelope] => r 1418 11 rvs complex [cytoplasm]

11622. r_1419_9_fwd_complex_formation
   KLMA_50433_folding [cell envelope] => r 1419 9 fwd complex [cytoplasm]

11623. r_1419_9_rvs_complex_formation
   KLMA_50433_folding [cell envelope] => r 1419 9 rvs complex [cytoplasm]

11624. r_1423_9_fwd_complex_formation
   KLMA_50433_folding [cell envelope] => r 1423 9 fwd complex [cytoplasm]

11625. r_1423_9_rvs_complex_formation
   KLMA_50433_folding [cell envelope] => r 1423 9 rvs complex [cytoplasm]

11626. r_1424_11_fwd_complex_formation
   KLMA_50433_folding [cell envelope] => r 1424 11 fwd complex [cytoplasm]

11627. r_1424_11_rvs_complex_formation
   KLMA_50433_folding [cell envelope] => r 1424 11 rvs complex [cytoplasm]

11628. r_1425_18_fwd_complex_formation
   KLMA_50433_folding [cell envelope] => r 1425 18 fwd complex [cytoplasm]

11629. r_1425_18_rvs_complex_formation
   KLMA_50433_folding [cell envelope] => r 1425 18 rvs complex [cytoplasm]

11630. r_1429_7_fwd_complex_formation
   KLMA_50433_folding [cell envelope] => r 1429 7 fwd complex [cytoplasm]

11631. r_1429_7_rvs_complex_formation
   KLMA_50433_folding [cell envelope] => r 1429 7 rvs complex [cytoplasm]

11632. r_1430_9_fwd_complex_formation
   KLMA_50433_folding [cell envelope] => r 1430 9 fwd complex [cytoplasm]

11633. r_1430_9_rvs_complex_formation
   KLMA_50433_folding [cell envelope] => r 1430 9 rvs complex [cytoplasm]

11634. r_1431_9_fwd_complex_formation
   KLMA_50433_folding [cell envelope] => r 1431 9 fwd complex [cytoplasm]

11635. r_1431_9_rvs_complex_formation
   KLMA_50433_folding [cell envelope] => r 1431 9 rvs complex [cytoplasm]

11636. r_1432_7_fwd_complex_formation
   KLMA_50433_folding [cell envelope] => r 1432 7 fwd complex [cytoplasm]

11637. r_1432_7_rvs_complex_formation
   KLMA_50433_folding [cell envelope] => r 1432 7 rvs complex [cytoplasm]

11638. r_1433_8_fwd_complex_formation
   KLMA_50433_folding [cell envelope] => r 1433 8 fwd complex [cytoplasm]

11639. r_1433_8_rvs_complex_formation
   KLMA_50433_folding [cell envelope] => r 1433 8 rvs complex [cytoplasm]

11640. r_1437_8_fwd_complex_formation
   KLMA_50433_folding [cell envelope] => r 1437 8 fwd complex [cytoplasm]

11641. r_1437_8_rvs_complex_formation
   KLMA_50433_folding [cell envelope] => r 1437 8 rvs complex [cytoplasm]

11642. r_1442_9_fwd_complex_formation
   KLMA_50433_folding [cell envelope] => r 1442 9 fwd complex [cytoplasm]

11643. r_1442_9_rvs_complex_formation
   KLMA_50433_folding [cell envelope] => r 1442 9 rvs complex [cytoplasm]

11644. r_1444_7_fwd_complex_formation
   KLMA_50433_folding [cell envelope] => r 1444 7 fwd complex [cytoplasm]

11645. r_1444_7_rvs_complex_formation
   KLMA_50433_folding [cell envelope] => r 1444 7 rvs complex [cytoplasm]

11646. r_1445_7_fwd_complex_formation
   KLMA_50433_folding [cell envelope] => r 1445 7 fwd complex [cytoplasm]

11647. r_1445_7_rvs_complex_formation
   KLMA_50433_folding [cell envelope] => r 1445 7 rvs complex [cytoplasm]

11648. r_1448_7_fwd_complex_formation
   KLMA_50433_folding [cell envelope] => r 1448 7 fwd complex [cytoplasm]

11649. r_1448_7_rvs_complex_formation
   KLMA_50433_folding [cell envelope] => r 1448 7 rvs complex [cytoplasm]

11650. KLMA_50434 Signal peptidase (KLMA_50434_co_translation_TC_sec_SPC_complex)
   H2O [cytoplasm] + KLMA 50434 translocate 3 [cytoplasm] => KLMA_50434 [endoplasmic reticulum] + KLMA_50434_sp [endoplasmic reticulum]

11651. KLMA_50434_export sp to cytosol (KLMA_50434_export_sp_to_c)
   KLMA_50434_sp [endoplasmic reticulum] => KLMA 50434 sp [cytoplasm]

11652. KLMA_50434_Survaliancecplx formation of misfoled protein_Yos9p_Hrd1p_Hrd3p (KLMA_50434_ERADL_sec_Sbh1p_Sss1p_Ssh1p_Cdc48p_Ubx2p_Ufd1p_Npl4p_complex)
   8 Ubiquitin for Transfer [cytoplasm] + KLMA_50434_misf_G5 [endoplasmic reticulum] => 8 Ubiquitin [cytoplasm] + KLMA 50434 misf G6 [cytoplasm]

11653. KLMA 50434 mature LDSV Arf1p Sec3p Sec5p Sec6p Sec8p Sec10p Sec15p Exo70p Exo84p Sec4p Chc1p Clc1p (KLMA_50434_LDSV_sec_Arf1p_Sec3p_Sec5p_Sec6p_Sec8p_Sec10p_Sec15p_Exo70p_Exo84p_Sec4p_Chc1p_Clc1p_complex)
   H2O [cytoplasm] + GTP [cytoplasm] + KLMA 50434 mature[Golgi] [Golgi] => H+ [cytoplasm] + phosphate [cytoplasm] + GDP [cytoplasm] + KLMA_50434_folding [cell envelope]

11654. r_0146_complex_formation
   KLMA_50434_folding [cell envelope] => r 0146 complex [cytoplasm]

11655. KLMA_50447 Signal peptidase (KLMA_50447_co_translation_TC_sec_SPC_complex)
   H2O [cytoplasm] + KLMA 50447 translocate 3 [cytoplasm] => KLMA_50447 [endoplasmic reticulum] + KLMA_50447_sp [endoplasmic reticulum]

11656. KLMA_50447_export sp to cytosol (KLMA_50447_export_sp_to_c)
   KLMA_50447_sp [endoplasmic reticulum] => KLMA 50447 sp [cytoplasm]

11657. KLMA_50447_ERADM_sec_Sbh1p_Sss1p_Ssh1p_Cdc48p_Ubx2p_Ufd1p_Npl4p_complex
   8 Ubiquitin for Transfer [cytoplasm] + KLMA_50447_misf_G5 [endoplasmic reticulum] => 8 Ubiquitin [cytoplasm] + KLMA 50447 misf G6 [cytoplasm]

11658. KLMA 50447 mature GLER COPI formation Arf1p Gea1p Gea2p Rer1p Erd2p Cop1p Sec26p Sec27p Sec21p Ret2p Sec28p Ret3p (KLMA_50447_GLER_COPI_formation_sec_Arf1p_Gea1p_Gea2p_Rer1p_Erd2p_Cop1p_Sec26p_Sec27p_Sec21p_Ret2p_Sec28p_Ret3p_complex)
   2 H2O [cytoplasm] + 2 GTP [cytoplasm] + KLMA 50447 mature[Golgi] [Golgi] => 2 H+ [cytoplasm] + 2 phosphate [cytoplasm] + 2 GDP [cytoplasm] + KLMA 50447 mature COPI G1 [cytoplasm]

11659. KLMA 50447 mature GLER COPI uncoating and fission Rer1p Ret2p Cop1p Sec27p Sec21p Bet1p (KLMA_50447_GLER_COPI_uncoating_and_fission_sec_Rer1p_Ret2p_Cop1p_Sec27p_Sec21p_Bet1p_complex)
   KLMA 50447 mature COPI G1 [cytoplasm] => KLMA_50447_mature [endoplasmic reticulum]

11660. KLMA_50447_mature_GLER3_final demand (KLMA_50447_GLER3_Final_demand)
   KLMA_50447_mature [endoplasmic reticulum] => KLMA_50447_folding [endoplasmic reticulum membrane]

11661. r_1625_2_fwd_complex_formation
   KLMA_50447_folding [endoplasmic reticulum membrane] => r 1625 2 fwd complex [cytoplasm]

11662. r_1625_2_rvs_complex_formation
   KLMA_50447_folding [endoplasmic reticulum membrane] => r 1625 2 rvs complex [cytoplasm]

11663. Importing KLMA_50469 into m (KLMA_50469_importing_m)
   KLMA 50469 peptide [cytoplasm] => KLMA 50469 peptide [mitochondrion]

11664. export KLMA_50469 subunit from m (KLMA_50469_subunit_export_m)
   KLMA 50469 subunit [mitochondrion] => KLMA 50469 subunit [cytoplasm]

11665. KLMA_50482 Signal peptidase (KLMA_50482_co_translation_TC_sec_SPC_complex)
   H2O [cytoplasm] + KLMA 50482 translocate 3 [cytoplasm] => KLMA_50482 [endoplasmic reticulum] + KLMA_50482_sp [endoplasmic reticulum]

11666. KLMA_50482_export sp to cytosol (KLMA_50482_export_sp_to_c)
   KLMA_50482_sp [endoplasmic reticulum] => KLMA 50482 sp [cytoplasm]

11667. KLMA_50482_Survaliancecplx formation of misfoled protein_Yos9p_Hrd1p_Hrd3p (KLMA_50482_ERADL_sec_Sbh1p_Sss1p_Ssh1p_Cdc48p_Ubx2p_Ufd1p_Npl4p_complex)
   8 Ubiquitin for Transfer [cytoplasm] + KLMA_50482_misf_G5 [endoplasmic reticulum] => 8 Ubiquitin [cytoplasm] + KLMA 50482 misf G6 [cytoplasm]

11668. KLMA 50482 mature LDSV Arf1p Sec3p Sec5p Sec6p Sec8p Sec10p Sec15p Exo70p Exo84p Sec4p Chc1p Clc1p (KLMA_50482_LDSV_sec_Arf1p_Sec3p_Sec5p_Sec6p_Sec8p_Sec10p_Sec15p_Exo70p_Exo84p_Sec4p_Chc1p_Clc1p_complex)
   H2O [cytoplasm] + GTP [cytoplasm] + KLMA 50482 mature[Golgi] [Golgi] => H+ [cytoplasm] + phosphate [cytoplasm] + GDP [cytoplasm] + KLMA_50482_folding [cell envelope]

11669. r_1591_1_fwd_complex_formation
   KLMA_50482_folding [cell envelope] => r 1591 1 fwd complex [cytoplasm]

11670. r_1591_1_rvs_complex_formation
   KLMA_50482_folding [cell envelope] => r 1591 1 rvs complex [cytoplasm]

11671. r_1594_fwd_complex_formation
   KLMA_50482_folding [cell envelope] => r 1594 fwd complex [cytoplasm]

11672. r_1594_rvs_complex_formation
   KLMA_50482_folding [cell envelope] => r 1594 rvs complex [cytoplasm]

11673. r_1674_fwd_complex_formation
   KLMA_50482_folding [cell envelope] => r 1674 fwd complex [cytoplasm]

11674. r_1674_rvs_complex_formation
   KLMA_50482_folding [cell envelope] => r 1674 rvs complex [cytoplasm]

11675. r_1683_fwd_complex_formation
   KLMA_50482_folding [cell envelope] => r 1683 fwd complex [cytoplasm]

11676. r_1683_rvs_complex_formation
   KLMA_50482_folding [cell envelope] => r 1683 rvs complex [cytoplasm]

11677. r_1686_fwd_complex_formation
   KLMA_50482_folding [cell envelope] => r 1686 fwd complex [cytoplasm]

11678. r_1686_rvs_complex_formation
   KLMA_50482_folding [cell envelope] => r 1686 rvs complex [cytoplasm]

11679. r_1691_fwd_complex_formation
   KLMA_50482_folding [cell envelope] => r 1691 fwd complex [cytoplasm]

11680. r_1691_rvs_complex_formation
   KLMA_50482_folding [cell envelope] => r 1691 rvs complex [cytoplasm]

11681. r_1693_fwd_complex_formation
   KLMA_50482_folding [cell envelope] => r 1693 fwd complex [cytoplasm]

11682. r_1693_rvs_complex_formation
   KLMA_50482_folding [cell envelope] => r 1693 rvs complex [cytoplasm]

11683. r_1707_fwd_complex_formation
   KLMA_50482_folding [cell envelope] => r 1707 fwd complex [cytoplasm]

11684. r_1707_rvs_complex_formation
   KLMA_50482_folding [cell envelope] => r 1707 rvs complex [cytoplasm]

11685. r_1714_fwd_complex_formation
   KLMA_50482_folding [cell envelope] => r 1714 fwd complex [cytoplasm]

11686. r_1714_rvs_complex_formation
   KLMA_50482_folding [cell envelope] => r 1714 rvs complex [cytoplasm]

11687. r_1717_fwd_complex_formation
   KLMA_50482_folding [cell envelope] => r 1717 fwd complex [cytoplasm]

11688. r_1717_rvs_complex_formation
   KLMA_50482_folding [cell envelope] => r 1717 rvs complex [cytoplasm]

11689. Importing KLMA_50493 into m (KLMA_50493_importing_m)
   KLMA 50493 peptide [cytoplasm] => KLMA 50493 peptide [mitochondrion]

11690. export KLMA_50493 subunit from m (KLMA_50493_subunit_export_m)
   KLMA 50493 subunit [mitochondrion] => KLMA 50493 subunit [cytoplasm]

11691. KLMA_50506 Signal peptidase (KLMA_50506_co_translation_TC_sec_SPC_complex)
   H2O [cytoplasm] + KLMA 50506 translocate 3 [cytoplasm] => KLMA_50506 [endoplasmic reticulum] + KLMA_50506_sp [endoplasmic reticulum]

11692. KLMA_50506_OG_EROG_Pmt2p_Pmt5p_Pmt1p_Pmt6p_Pmt4p_Pmt3p_complex ER O-glycosylation (KLMA_50506_OG_EROG_sec_Pmt2p_Pmt5p_Pmt1p_Pmt6p_Pmt4p_Pmt3p_complex)
   dolichyl D-mannosyl phosphate [endoplasmic reticulum] + KLMA_50506 [endoplasmic reticulum] => dolichyl phosphate[endoplasmic reticulum] + KLMA_50506_OG_M1 [endoplasmic reticulum]

11693. KLMA_50506_OG_M1_ERNG_NG_OSTC_complex ER N-glycosylation (KLMA_50506_ERNG_NG_sec_OSTC_complex)
   5 Glucose(3)Mannose(9)GlucoseNAc(2)-PP-dolichol [endoplasmic reticulum] + KLMA_50506_OG_M1 [endoplasmic reticulum] => 5 dolichyl phosphate[endoplasmic reticulum] + KLMA_50506_OG_M1_G3M9 [endoplasmic reticulum]

11694. KLMA_50506_export sp to cytosol (KLMA_50506_export_sp_to_c)
   KLMA_50506_sp [endoplasmic reticulum] => KLMA 50506 sp [cytoplasm]

11695. KLMA_50506_OG_M1_M9_Survaliancecplx formation of misfoled protein_Yos9p_Hrd1p_Hrd3p (KLMA_50506_ERADL_sec_Sbh1p_Sss1p_Ssh1p_Cdc48p_Ubx2p_Ufd1p_Npl4p_complex)
   8 Ubiquitin for Transfer [cytoplasm] + KLMA_50506_OG_M1_M9_misf_G5 [endoplasmic reticulum] => 8 Ubiquitin [cytoplasm] + KLMA 50506 OG M1 M9 misf G6 [cytoplasm]

11696. KLMA 50506 OG M1 M9 ERAD sec Dsk2p Rad23p Png1p Uba1p complex (KLMA_50506_ERAD7A_sec_Dsk2p_Rad23p_Png1p_Uba1p_complex)
   KLMA 50506 OG M1 M9 misf G6 [cytoplasm] => 10 N-acetyl-alpha-D-glucosamine 1-phosphate [cytoplasm] + 36 D-mannose [endoplasmic reticulum] + KLMA 50506 misfolding [cytoplasm]

11697. KLMA 50506 OG M1 M8 GNG G4 GOG G2 mature LDSV Arf1p Sec3p Sec5p Sec6p Sec8p Sec10p Sec15p Exo70p Exo84p Sec4p Chc1p Clc1p (KLMA_50506_LDSV_sec_Arf1p_Sec3p_Sec5p_Sec6p_Sec8p_Sec10p_Sec15p_Exo70p_Exo84p_Sec4p_Chc1p_Clc1p_complex)
   H2O [cytoplasm] + GTP [cytoplasm] + KLMA 50506 OG M1 M8 GNG G4 GOG G2 mature[Golgi] [Golgi] => H+ [cytoplasm] + phosphate [cytoplasm] + GDP [cytoplasm] + KLMA_50506_folding [cell envelope]

11698. r_1498_fwd_complex_formation
   KLMA_50506_folding [cell envelope] => r 1498 fwd complex [cytoplasm]

11699. r_1498_rvs_complex_formation
   KLMA_50506_folding [cell envelope] => r 1498 rvs complex [cytoplasm]

11700. KLMA_50507_Post_translation_PSTA_sec_BIP_NEFS_complex
   21 ATP [cytoplasm] + 21 H2O [cytoplasm] + KLMA 50507 translocate 3 [cytoplasm] => 21 H+ [cytoplasm] + 21 ADP [cytoplasm] + 21 phosphate [cytoplasm] + KLMA_50507 [endoplasmic reticulum]

11701. KLMA_50507_Survaliancecplx formation of misfoled protein_Yos9p_Hrd1p_Hrd3p (KLMA_50507_ERADL_sec_Sbh1p_Sss1p_Ssh1p_Cdc48p_Ubx2p_Ufd1p_Npl4p_complex)
   8 Ubiquitin for Transfer [cytoplasm] + KLMA_50507_misf_G5 [endoplasmic reticulum] => 8 Ubiquitin [cytoplasm] + KLMA 50507 misf G6 [cytoplasm]

11702. KLMA 50507 mature LDSV Arf1p Sec3p Sec5p Sec6p Sec8p Sec10p Sec15p Exo70p Exo84p Sec4p Chc1p Clc1p (KLMA_50507_LDSV_sec_Arf1p_Sec3p_Sec5p_Sec6p_Sec8p_Sec10p_Sec15p_Exo70p_Exo84p_Sec4p_Chc1p_Clc1p_complex)
   H2O [cytoplasm] + GTP [cytoplasm] + KLMA 50507 mature[Golgi] [Golgi] => H+ [cytoplasm] + phosphate [cytoplasm] + GDP [cytoplasm] + KLMA_50507_folding [cell envelope]

11703. r_1318_24_complex_formation
   KLMA_50507_folding [cell envelope] => r 1318 24 complex [cytoplasm]

11704. r_1319_24_fwd_complex_formation
   KLMA_50507_folding [cell envelope] => r 1319 24 fwd complex [cytoplasm]

11705. r_1319_24_rvs_complex_formation
   KLMA_50507_folding [cell envelope] => r 1319 24 rvs complex [cytoplasm]

11706. r_1322_14_complex_formation
   KLMA_50507_folding [cell envelope] => r 1322 14 complex [cytoplasm]

11707. r_1327_24_complex_formation
   KLMA_50507_folding [cell envelope] => r 1327 24 complex [cytoplasm]

11708. r_1330_24_complex_formation
   KLMA_50507_folding [cell envelope] => r 1330 24 complex [cytoplasm]

11709. r_1332_19_complex_formation
   KLMA_50507_folding [cell envelope] => r 1332 19 complex [cytoplasm]

11710. r_1340_15_complex_formation
   KLMA_50507_folding [cell envelope] => r 1340 15 complex [cytoplasm]

11711. r_1342_24_complex_formation
   KLMA_50507_folding [cell envelope] => r 1342 24 complex [cytoplasm]

11712. r_1345_18_complex_formation
   KLMA_50507_folding [cell envelope] => r 1345 18 complex [cytoplasm]

11713. r_1354_25_complex_formation
   KLMA_50507_folding [cell envelope] => r 1354 25 complex [cytoplasm]

11714. r_1356_23_complex_formation
   KLMA_50507_folding [cell envelope] => r 1356 23 complex [cytoplasm]

11715. r_1357_26_complex_formation
   KLMA_50507_folding [cell envelope] => r 1357 26 complex [cytoplasm]

11716. r_1359_14_complex_formation
   KLMA_50507_folding [cell envelope] => r 1359 14 complex [cytoplasm]

11717. r_1361_25_complex_formation
   KLMA_50507_folding [cell envelope] => r 1361 25 complex [cytoplasm]

11718. r_1362_17_complex_formation
   KLMA_50507_folding [cell envelope] => r 1362 17 complex [cytoplasm]

11719. r_1363_26_complex_formation
   KLMA_50507_folding [cell envelope] => r 1363 26 complex [cytoplasm]

11720. r_1364_24_complex_formation
   KLMA_50507_folding [cell envelope] => r 1364 24 complex [cytoplasm]

11721. r_1365_28_complex_formation
   KLMA_50507_folding [cell envelope] => r 1365 28 complex [cytoplasm]

11722. r_1367_26_complex_formation
   KLMA_50507_folding [cell envelope] => r 1367 26 complex [cytoplasm]

11723. r_1368_24_complex_formation
   KLMA_50507_folding [cell envelope] => r 1368 24 complex [cytoplasm]

11724. r_1369_25_complex_formation
   KLMA_50507_folding [cell envelope] => r 1369 25 complex [cytoplasm]

11725. r_1370_15_complex_formation
   KLMA_50507_folding [cell envelope] => r 1370 15 complex [cytoplasm]

11726. r_1371_25_complex_formation
   KLMA_50507_folding [cell envelope] => r 1371 25 complex [cytoplasm]

11727. r_1373_25_complex_formation
   KLMA_50507_folding [cell envelope] => r 1373 25 complex [cytoplasm]

11728. r_1374_24_complex_formation
   KLMA_50507_folding [cell envelope] => r 1374 24 complex [cytoplasm]

11729. r_1375_25_complex_formation
   KLMA_50507_folding [cell envelope] => r 1375 25 complex [cytoplasm]

11730. r_1376_24_complex_formation
   KLMA_50507_folding [cell envelope] => r 1376 24 complex [cytoplasm]

11731. r_1377_26_complex_formation
   KLMA_50507_folding [cell envelope] => r 1377 26 complex [cytoplasm]

11732. r_1378_26_complex_formation
   KLMA_50507_folding [cell envelope] => r 1378 26 complex [cytoplasm]

11733. r_1379_25_complex_formation
   KLMA_50507_folding [cell envelope] => r 1379 25 complex [cytoplasm]